Path2Models BMID000000141286: Glutathione metabolism
Organism: Methanococcus maripaludis (strain S2 / LL)
3 reactions and 2 genes.
The model assigns no subsystems; reactions are grouped by the KEGG pathway of their KEGG reaction, so a group may be only a fragment of its pathway. Arrows are two-way because the pipeline did not curate directions.

- H(+) + 5'-S-methyl-5'-thioadenosine + spermine(4+) <-> spermidine(3+) + S-adenosylmethioninaminium in the intracellular. S-adenosylmethioninamine:spermidine 3-aminopropyltransferase (EC 2.5.1.16, 2.5.1.22), encoded by speE [MMP1584].
- H(+) + spermidine(3+) + 5'-S-methyl-5'-thioadenosine <-> putrescine + S-adenosylmethioninaminium in the intracellular. S-adenosylmethioninamine:putrescine 3-aminopropyltransferase (EC 2.5.1.16), encoded by speE [MMP1584] or MetaCyc_GJ77_1626_MONOMER.
- H(+) + 5'-S-methyl-5'-thioadenosine + aminopropylcadaverine <-> S-adenosylmethioninaminium + cadaverine in the intracellular. S-adenosylmethioninamine:cadaverine 3-aminopropyltransferase (EC 2.5.1.16), encoded by speE [MMP1584].

Genes: speE, MetaCyc_GJ77_1626_MONOMER